Cysteine and methionine metabolism in Bacillus thuringiensis HD-771
Subsystem of Path2Models BMID000000142203, a genome-scale metabolic model of Bacillus thuringiensis HD-771. It holds 43 reactions and 57 genes.
The model assigns no subsystems; reactions are grouped by the KEGG pathway of their KEGG reaction, so a group may be only a fragment of its pathway. Arrows are two-way because the pipeline did not curate directions.

reaction | equation | compartment | EC | gene rule | PMID
MNXR861_i: ATP:L-aspartate 4-phosphotransferase | ATP + L-aspartate(1-) <-> 4-phosphonato-L-aspartic acid(2-) + ADP | intracellular | 2.7.2.4 | BTG_00250 or BTG_11685 | -
MNXR832_i: L-Aspartate-4-semialdehyde:NADP+ oxidoreductase (phosphorylating) | H(+) + 4-phosphonato-L-aspartic acid(2-) + NADPH <-> L-aspartate 4-semialdehyde + NADP(+) + phosphate | intracellular | 1.2.1.11 | BTG_00245 or BTG_08050 | -
MNXR3044_i: L-Homoserine:NAD+ oxidoreductase | H(+) + NADH(2-) + L-aspartate 4-semialdehyde <-> L-homoserine zwitterion + NAD(+) | intracellular | 1.1.1.3 | BTG_06690 or BTG_10105 or BTG_21365 | -
MNXR3045_i: L-homoserine:NADP+ oxidoreductase | H(+) + L-aspartate 4-semialdehyde + NADPH <-> L-homoserine zwitterion + NADP(+) | intracellular | 1.1.1.3 | BTG_06690 or BTG_10105 or BTG_21365 | -
MNXR3046_i: Acetyl-CoA:L-homoserine O-acetyltransferase | CoA + O-acetyl-L-homoserine zwitterion <-> acetyl-CoA(4-) + L-homoserine zwitterion | intracellular | 2.3.1.31 | BTG_25195 | -
MNXR4808_i: acetyl-CoA:L-serine O-acetyltransferase | CoA + O-acetyl-L-serine zwitterion <-> acetyl-CoA(4-) + L-serine | intracellular | 2.3.1.30 | BTG_20465 | -
MNXR4815_i: L-Serine hydro-lyase | 2-aminoacrylic acid + H2O <-> L-serine | intracellular | 4.3.1.17 | BTG_07445 or BTG_07450 or BTG_28715 or BTG_28720 | -
MNXR3051_i: Succinyl-CoA:L-homoserine O-succinyltransferase | CoA + O-succinyl-L-homoserinate(1-) <-> L-homoserine zwitterion + succinyl-CoA(5-) | intracellular | 2.3.1.46 | BTG_21360 | -
MNXR31849_i: 3-Mercaptolactate:NAD+ oxidoreductase | H(+) + NADH(2-) + 3-mercaptopyruvate <-> NAD(+) + 3-Mercaptolactate | intracellular | 1.1.1.27 | BTG_10325 or BTG_23600 or BTG_24430 | -
MNXR3650_i: 5-Methylthio-5-deoxy-D-ribose-1-phosphate ketol-isomerase | S-methyl-5-thio-alpha-D-ribose 1-phosphate(2-) <-> S-methyl-5-thio-D-ribulose 1-phosphate(2-) | intracellular | 5.3.1.23 | BTG_19195 or BTG_29260 | -
MNXR3469_i: S-methyl-5-thio-D-ribulose-1-phosphate hydro-lyase | H2O + 5-(methylsulfanyl)-2,3-dioxopentyl phosphate(2-) <-> S-methyl-5-thio-D-ribulose 1-phosphate(2-) | intracellular | 4.2.1.109 | BTG_29230 | -
MNXR55736_i: ATP:S5-methyl-5-thio-D-ribose 1-phosphotransferase | H(+) + S-methyl-5-thio-alpha-D-ribose 1-phosphate(2-) + ADP <-> ATP + 5-S-methyl-5-thio-alpha-D-ribofuranose | intracellular | 2.7.1.100 | BTG_19200 or BTG_29255 | -
MNXR55735_i: Methylthioadenosine methylthioribohydrolase | adenine + 5-S-methyl-5-thio-alpha-D-ribofuranose <-> 5'-S-methyl-5'-thioadenosine + H2O | intracellular | 3.2.2.16, 3.2.2.9 | BTG_02895 or BTG_05010 or BTG_05015 or BTG_06935 or BTG_27205 | -
MNXR4892_i: S-adenosylmethioninamine:putrescine 3-aminopropyltransferase | H(+) + spermidine(3+) + 5'-S-methyl-5'-thioadenosine <-> putrescine + S-adenosylmethioninaminium | intracellular | 2.5.1.16 | BTG_21535 or BTG_22340 | -
MNXR484_i: S-adenosyl-L-methionine carboxy-lyase [(5-deoxy-5-adenosyl)(3-aminopropyl)methylsulfonium-forming] | H(+) + S-adenosyl-L-methionine <-> CO(2) + S-adenosylmethioninaminium | intracellular | 4.1.1.50 | BTG_22335 or BTG_25955 | -
MNXR4895_i: S-adenosylmethioninamine:spermidine 3-aminopropyltransferase | H(+) + 5'-S-methyl-5'-thioadenosine + spermine(4+) <-> spermidine(3+) + S-adenosylmethioninaminium | intracellular | 2.5.1.16, 2.5.1.22 | BTG_21535 or BTG_22340 | -
MNXR1361_i: L-cystathionine L-homocysteine-lyase (deaminating; pyruvate-forming) | H2O + L-cystathionine dizwitterion <-> homocysteine zwitterion + NH4(+) + pyruvate | intracellular | 4.4.1.8 | BTG_24350 or BTG_27215 or BTG_27850 | -
MNXR3495_i: 5-Methyltetrahydrofolate:L-homocysteine S-methyltransferase | L-methionine zwitterion + (6S)-5,6,7,8-tetrahydrofolate <-> homocysteine zwitterion + 5-methyltetrahydrofolate(2-) | intracellular | 2.1.1.13, 2.1.1.14 | BTG_27865 or BTG_27860 or BTG_29405 | -
MNXR7613_i: 5-Methyltetrahydropteroyltri-L-glutamate:L-homocysteine S-methyltransferase | homocysteine zwitterion + 5-methyltetrahydropteroyltri-L-glutamate(4-) <-> tetrahydropteroyltri-L-glutamate(4-) + L-methionine zwitterion | intracellular | 2.1.1.14 | BTG_29405 or BTG_27860 or BTG_27865 | -
MNXR32571_i: R07396 | 4-methylthio-2-oxobutanoate + L-glutamate <-> 2-oxoglutarate + L-methionine zwitterion | intracellular | 2.6.1.2, 2.6.1.42, 2.6.1.5, 2.6.1.57, 2.6.1.6, 2.6.1.73 | BTG_29245 | -
MNXR31786_i: L-cysteate:2-oxoglutarate aminotransferase | 2-oxoglutarate + L-cysteate(1-) <-> 3-sulfonatopyruvate(2-) + L-glutamate | intracellular | 2.6.1.1 | BTG_13015 | -
MNXR54915_i: 3-sulfino-L-alanine:2-oxoglutarate aminotransferase | 2-oxoglutarate + 3-sulfino-L-alanine <-> 3-sulfinyl-pyruvate + L-glutamate | intracellular | 2.6.1.-, 2.6.1.1 | BTG_13015 | -
MNXR30967_i: L-Cysteine:2-oxoglutarate aminotransferase | 2-oxoglutarate + L-cysteine zwitterion <-> 3-mercaptopyruvate + L-glutamate | intracellular | 2.6.1.1, 2.6.1.3 | BTG_13015 | -
MNXR5885_i: 3-Mercaptopyruvate:cyanide sulfurtransferase | pyruvate + trioxidosulfanidosulfate(1-) <-> 3-mercaptopyruvate + HSO(3)(-) | intracellular | 2.8.1.2 | BTG_12860 | -
MNXR1357_i: L-cysteine:2-oxoglutarate aminotransferase | 2-oxoglutarate + L-cysteine zwitterion <-> 3-mercaptopyruvate + glutamate(1-) | intracellular | 2.6.1.1 | BTG_13015 | -
MNXR14935_i: O-acetyl-L-homoserine acetate-lyase (L-homocysteine forming) | H(+) + thioredoxin + trioxidosulfanidosulfate(1-) + O-acetyl-L-homoserine zwitterion <-> homocysteine zwitterion + thioredoxin disulfide + acetate + HSO(3)(-) | intracellular | 2.5.1.49 | BTG_21355 | -
MNXR30965_i: O3-acetyl-L-serine:hydrogen-sulfide 2-amino-2-carboxyethyltransferase | acetate + L-cysteine zwitterion <-> O-acetyl-L-serine zwitterion + hydrogen sulfide | intracellular | 2.5.1.47, 2.5.1.49, 2.5.1.65, 4.2.99.8 | BTG_04710 or BTG_11615 or BTG_20565 or BTG_27210 | -
MNXR33930_i: D-cysteine sulfide-lyase (deaminating; pyruvate-forming) | H2O + D-cysteine zwitterion <-> H(+) + NH4(+) + pyruvate + hydrogen sulfide | intracellular | 4.4.1.15 | BTG_03295 | -
MNXR32753_i: L-Cysteine hydrogen-sulfide-lyase (deaminating; pyruvate-forming) | H2O + L-cysteine zwitterion <-> H(+) + NH4(+) + pyruvate + hydrogen sulfide | intracellular | 4.1.99.1, 4.4.1.1, 4.4.1.8 | BTG_24350 or BTG_27215 or BTG_27850 | -
MNXR30666_i: O-acetyl-L-homoserine:hydrogen sulfide S-(3-amino-3-carboxypropyl)transferase | O-acetyl-L-homoserine zwitterion + hydrogen sulfide <-> homocysteine zwitterion + acetate | intracellular | 2.5.1.49, 4.2.99.10, 4.2.99.8 | BTG_21355 | -
MNXR2929_i: S-Adenosyl-L-methionine:L-homocysteine S-methyltransferase | H(+) + S-adenosyl-L-homocysteine + L-methionine zwitterion <-> homocysteine zwitterion + S-adenosyl-L-methionine | intracellular | 2.1.1.-, 2.1.1.10 | BTG_27860 or BTG_27865 or BTG_29405 | -
MNXR3487_i: ATP:L-methionine S-adenosyltransferase | H2O + ATP + L-methionine zwitterion <-> diphosphate(3-) + S-adenosyl-L-methionine + phosphate | intracellular | 2.5.1.6 | BTG_25045 | -
MNXR59724_i: S-Adenosyl-L-methionine:DNA (cytosine-5-)-methyltransferase | H(+) + a DNA 5-methylcytosine + S-adenosyl-L-homocysteine <-> DNA-Cytosines + S-adenosyl-L-methionine | intracellular | 2.1.1.37 | BTG_05705 or BTG_07220 or BTG_16330 or BTG_29955 or BTG_33503 | -
MNXR4623_i: S-(5-deoxy-D-ribos-5-yl)-L-homocysteine homocysteine-lyase [(4S)-4,5-dihydroxypentan-2,3-dione-forming] | homocysteine zwitterion + (S)-4,5-dihydroxypentane-2,3-dione <-> S-(5-deoxy-D-ribos-5-yl)-L-homocysteine zwitterion | intracellular | 4.4.1.21 | BTG_24845 | -
MNXR579_i: S-Adenosyl-L-homocysteine homocysteinylribohydrolase | adenine + S-(5-deoxy-D-ribos-5-yl)-L-homocysteine zwitterion <-> S-adenosyl-L-homocysteine + H2O | intracellular | 3.2.2.9 | BTG_02895 or BTG_05010 or BTG_05015 or BTG_06935 or BTG_27205 | -
MNXR949_i: Trimethylaminoacetate:L-homosysteine S-methyltransferase | homocysteine zwitterion + betaine <-> N,N-dimethylglycine zwitterion + L-methionine zwitterion | intracellular | 2.1.1.5 | BTG_27860 or BTG_27865 or BTG_29405 | -
MNXR3491_i: L-methionine methanethiol-lyase (deaminating;2-oxobutanoate-forming) | H2O + L-methionine zwitterion <-> NH4(+) + 2-oxobutanoate + methanethiol | intracellular | 4.4.1.11 | BTG_25590 | -
MNXR1351_i: L-Cystine L-Cysteine-lyase (deaminating) | H2O + L-cystine zwitterion <-> NH4(+) + pyruvate + 3-disulfanyl-L-alanine zwitterion | intracellular | 4.4.1.1, 4.4.1.8 | BTG_24350 or BTG_27215 or BTG_27850 | -
MNXR10201_i: L-Methionine:oxygen oxidoreductase (deaminating) | H2O + dioxygen + L-methionine zwitterion <-> NH4(+) + hydrogen peroxide + 4-methylthio-2-oxobutanoate | intracellular | 1.4.3.2 | BTG_29245 | -
MNXR57228_i: 1,2-dihydroxy-5-(methylthio)pent-1-en-3-one:oxygen oxidoreductase (formate-forming) | H(+) + 4-methylthio-2-oxobutanoate + formate <-> dioxygen + 1,2-dihydroxy-3-keto-5-methylthiopentene | intracellular | 1.13.11.54 | BTG_29225 | -
MNXR57244_i: 2-hydroxy-5-(methylthio)-3-oxopent-1-enyl phosphate phosphohydrolase | H2O + 5-(methylsulfanyl)-2,3-dioxopentyl phosphate(2-) <-> H(+) + 1,2-dihydroxy-3-keto-5-methylthiopentene + phosphate | intracellular | 3.1.3.77, 3.1.3.87 | BTG_29235 | -
MNXR60401_i: 1,2-dihydroxy-5-(methylthio)pent-1-en-3-one:oxygen oxidoreductase (formate- and CO-forming) | H(+) + dioxygen + 1,2-dihydroxy-3-keto-5-methylthiopentene <-> H(+) + 3-(methylthio)propionate + carbon monoxide(1+) + formate | intracellular | 1.13.11.53 | BTG_29225 | -
MNXR8764_i: 2,3-diketo-5-methylthiopentyl-1-phosphate keto---enol-isomerase | 5-(methylsulfanyl)-2,3-dioxopentyl phosphate(2-) <-> 5-(methylsulfanyl)-2,3-dioxopentyl phosphate(2-) | intracellular | 3.1.3.77, 5.3.2.-, 5.3.2.5 | BTG_29240 | -

Genes: BTG_00250, BTG_11685, BTG_00245, BTG_08050, BTG_06690, BTG_10105, BTG_21365, BTG_29245, BTG_29235, BTG_29225, BTG_29240, BTG_29230, BTG_19195, BTG_29260, BTG_19200, BTG_29255, BTG_02895, BTG_05010, BTG_05015, BTG_06935, BTG_27205, BTG_21535, BTG_22340, BTG_22335, BTG_25955, BTG_27865, BTG_27860, BTG_29405, BTG_24350, BTG_27215, BTG_27850, BTG_25045, BTG_05705, BTG_07220, BTG_16330, BTG_29955, BTG_33503, BTG_24845, BTG_25590, BTG_04710, BTG_11615, BTG_20565, BTG_27210, BTG_20465, BTG_07445, BTG_07450, BTG_28715, BTG_28720, BTG_13015, BTG_03295, BTG_12860, BTG_10325, BTG_23600, BTG_24430, BTG_25195, BTG_21360, BTG_21355